Aliivibrio_sp_A10_bc56_testmultiplegenomes (TheMEMOLab/SalmonMicrobialGenomeAtlas_SMGA): Cell wall biosynthesis
Organism: an organism or community that the file does not name
41 reactions and 24 genes.

- N-Acetyl-D-glucosamine(anhydrous)N-Acetylmuramyl-tripeptide + Water -> L-alanine-D-glutamate-meso-2,6-diaminoheptanedioate + N-Acetyl-D-glucosamine(anhydrous)N-Acetylmuramic acid in the cytosol. N-Acetyl-D-glucosamine(anhydrous)N-Acetylmuramyl-tripeptide amidase, encoded by Aliivibrio_sp._A10_bc56__testmultiplegenomes.RAST.CDS.1467 or Aliivibrio_sp._A10_bc56__testmultiplegenomes.RAST.CDS.820.
- applipoprotein + phosphatidylethanolamine (dihexadecanoyl, n-C16:0) <-> 2-Acyl-sn-glycero-3-phosphoethanolamine (n-C16:0) + proton + Lipoprotein in the cytosol. apolipoprotein N-acyltransferase (phosphatidylethanolamine, periplasm), encoded by Aliivibrio_sp._A10_bc56__testmultiplegenomes.RAST.CDS.1835.
- applipoprotein + Phosphatidylglycerol (dihexadecanoyl, n-C16:0) <-> 2-Acyl-sn-glycero-3-phosphoglycerol (n-C16:0) + proton + Lipoprotein in the cytosol. apolipoprotein N-acyltransferase (phosphatidylglycerol, periplasm), encoded by Aliivibrio_sp._A10_bc56__testmultiplegenomes.RAST.CDS.1835.
- 1,6-anhydrous-N-Acetylmuramyl-tripeptide + Water -> L-alanine-D-glutamate-meso-2,6-diaminoheptanedioate + 1,6-anhydrous-N-Acetylmuramate in the cytosol. anhydrous-N-Acetylmuramyl-tripeptide amidase, encoded by Aliivibrio_sp._A10_bc56__testmultiplegenomes.RAST.CDS.1467 or Aliivibrio_sp._A10_bc56__testmultiplegenomes.RAST.CDS.820.
- 1,6-anhydrous-N-Acetylmuramate + ATP + Water -> N-acetylmuramate 6-phosphate + ADP + proton in the cytosol. 1,6-anhydrous-N-Acetylmuramate kinase, encoded by Aliivibrio_sp._A10_bc56__testmultiplegenomes.RAST.CDS.3279.
- N-acetylmuramate 6-phosphate + Water -> N-acetyl-D-glucosamine 6-phosphate(2-) + D-lactate in the cytosol. N-acetylmuramate 6-phosphate hydrolase (EC 4.2.1.126), encoded by Aliivibrio_sp._A10_bc56__testmultiplegenomes.RAST.CDS.2211.
- 1,6-anhydrous-N-Acetylmuramyl-tetrapeptide + Water -> L-alanine-D-glutamate-meso-2,6-diaminoheptanedioate-D-alanine + 1,6-anhydrous-N-Acetylmuramate in the cytosol. anhydrous-N-Acetylmuramyl-tetrapeptide amidase, encoded by Aliivibrio_sp._A10_bc56__testmultiplegenomes.RAST.CDS.1467 or Aliivibrio_sp._A10_bc56__testmultiplegenomes.RAST.CDS.820.
- L-alanine-D-glutamate-meso-2,6-diaminoheptanedioate-D-alanine + ATP + UDP-N-acetylmuramate -> ADP + proton + hydrogenphosphate + UDP-N-acetylmuramoyl-L-alanyl-D-gamma-glutamyl-meso-2,6-diaminopimelate-D-alanine in the cytosol. UDP-N-acetylmuramate:L-alanyl-gamma-D-glutamyl-meso-diaminopimelate-D-alanine ligase, encoded by Aliivibrio_sp._A10_bc56__testmultiplegenomes.RAST.CDS.1321.
- Acetyl-CoA + D-Glucosamine 1-phosphate -> N-Acetyl-D-glucosamine 1-phosphate + Coenzyme A + proton in the cytosol. glucosamine-1-phosphate N-acetyltransferase (EC 2.3.1.157, 2.3.1.4), encoded by Aliivibrio_sp._A10_bc56__testmultiplegenomes.RAST.CDS.1059 and Aliivibrio_sp._A10_bc56__testmultiplegenomes.RAST.CDS.1059.
- ATP + Ammonium + Undecaprenyl-diphospho-N-acetylmuramoyl-(N-acetylglucosamine)-L-alanyl-D-glutamyl-L-lysyl-D-alanyl-D-alanine -> ADP + proton + hydrogenphosphate + Undecaprenyl-diphospho-N-acetylmuramoyl-(N-acetylglucosamine)-L-alanyl-D-glutaminyl-L-lysyl-D-alanyl-D-alanine in the cytosol. glutamine synthetase (uaaAgld) (EC 6.3.1.2), encoded by Aliivibrio_sp._A10_bc56__testmultiplegenomes.RAST.CDS.1162.
- Glycerol 3-phosphate + fa6coa,Iso-C16:0 CoA Isohexadecanoyl-CoA <-> 1-hexadecanoyl-sn-glycerol 3-phosphate + Coenzyme A in the cytosol. Hexadecanoyl(palmitoyl)-glycerol-3-phosphate O-acyltransferase, encoded by Aliivibrio_sp._A10_bc56__testmultiplegenomes.RAST.CDS.940.
- Water + two disacharide linked murein units, pentapeptide crosslinked tetrapeptide (A2pm->D-ala) (middle of chain) <-> D-alanine + two disacharide linked murein units, tetrapeptide corsslinked tetrapeptide (A2pm->D-ala) (middle of chain) in the cytosol. murein D,D-carboxypeptidase (murein5px4p) (periplasm), encoded by Aliivibrio_sp._A10_bc56__testmultiplegenomes.RAST.CDS.1825 or Aliivibrio_sp._A10_bc56__testmultiplegenomes.RAST.CDS.1537.
- Water + two linked disacharide pentapeptide and tetrapeptide murein units (uncrosslinked, middle of chain) <-> D-alanine + two linked disacharide tetrapeptide murein units (uncrosslinked, middle of chain) in the cytosol. murein D,D-carboxypeptidase (murein5p4p) (periplasm), encoded by Aliivibrio_sp._A10_bc56__testmultiplegenomes.RAST.CDS.1537 or Aliivibrio_sp._A10_bc56__testmultiplegenomes.RAST.CDS.1825.
- Water + three disacharide linked murein units (tetrapeptide crosslinked tetrapeptide (A2pm->D-ala) & tetrapeptide corsslinked tetrapepti... <Preview truncated at 128 characters> <-> three disacharide linked murein units (tetrapeptide crosslinked tetrapeptide (A2pm->D-ala), one uncrosslinked tetrapaptide) (mid... <Preview truncated at 128 characters> in the cytosol. murein D,D-endopeptidase (murein4px4px4p) (periplasm), encoded by Aliivibrio_sp._A10_bc56__testmultiplegenomes.RAST.CDS.1537 or Aliivibrio_sp._A10_bc56__testmultiplegenomes.RAST.CDS.1825.
- D-Glucosamine 1-phosphate <-> D-Glucosamine 6-phosphate in the cytosol. phosphoglucosamine mutase (EC 5.4.2.10), encoded by Aliivibrio_sp._A10_bc56__testmultiplegenomes.RAST.CDS.1544.
- Glycerol 3-phosphate + Stearoyl-CoA (n-C18:0CoA) -> 1-octadecanoyl-sn-glycerol 3-phosphate + Coenzyme A in the cytosol. Stearoyl-glycerol-3-phosphate O-acyltransferase, encoded by Aliivibrio_sp._A10_bc56__testmultiplegenomes.RAST.CDS.940.
- Glycerol 3-phosphate + Tetradecanoyl-CoA (n-C14:0CoA) <-> 1-tetradecanoyl-sn-glycerol 3-phosphate + Coenzyme A in the cytosol. Tetradecanoyl-CoA(myristoyl)-glycerol-3-phosphate O-acyltransferase, encoded by Aliivibrio_sp._A10_bc56__testmultiplegenomes.RAST.CDS.940.
- dTDP-4-dehydro-6-deoxy-alpha-D-glucose(2-) -> dTDP-4-dehydro-6-deoxy-L-mannose(2-) in the cytosol. DTDP-4-Dehydrorhamnose 3, 5-Epimerase (EC 5.1.3.13), no gene assigned.
- Myristoyllipoteichoic acid (n=24), linked, unsubstituted + 24 UDP-N-acetyl-alpha-D-glucosamine(2-) <-> 24 proton + Myristoyllipoteichoic acid (n=24), linked, N-acetyl-D-glucosamine + 24 UDP in the cytosol. myristoyl-lipoteichoic acid synthesis (n=24), linked, N-acetylglucosamine substituted, encoded by Aliivibrio_sp._A10_bc56__testmultiplegenomes.RAST.CDS.1236.
- Palmitoyllipoteichoic acid (n=24), linked, unsubstituted + 24 UDP-N-acetyl-alpha-D-glucosamine(2-) <-> 24 proton + Palmitoyllipoteichoic acid (n=24), linked, N-acetyl-D-glucosamine + 24 UDP in the cytosol. palmitoyl-lipoteichoic acid synthesis (n=24), linked, N-acetylglucosamine substituted, encoded by Aliivibrio_sp._A10_bc56__testmultiplegenomes.RAST.CDS.1236.
- Stearoyllipoteichoic acid (n=24), linked, unsubstituted + 24 UDP-N-acetyl-alpha-D-glucosamine(2-) <-> 24 proton + Stearoyllipoteichoic acid (n=24), linked, N-acetyl-D-glucosamine + 24 UDP in the cytosol. stearoyl-lipoteichoic acid synthesis (n=24), linked, N-acetylglucosamine substituted, encoded by Aliivibrio_sp._A10_bc56__testmultiplegenomes.RAST.CDS.1236.
- Anteisopentadecanoyllipoteichoic acid (n=24), linked, unsubstituted + 24 UDP-N-acetyl-alpha-D-glucosamine(2-) <-> Anteisopentadecanoyllipoteichoic acid (n=24), linked, N-acetyl-D-glucosamine + 24 proton + 24 UDP in the cytosol. anteisopentadecanoyl-lipoteichoic acid synthesis (n=24), linked, N-acetylglucosamine substituted, encoded by Aliivibrio_sp._A10_bc56__testmultiplegenomes.RAST.CDS.1236.
- Isotetradecanoyllipoteichoic acid (n=24), linked, unsubstituted + 24 UDP-N-acetyl-alpha-D-glucosamine(2-) <-> 24 proton + Isotetradecanoyllipoteichoic acid (n=24), linked, N-acetyl-D-glucosamine + 24 UDP in the cytosol. isotetradecanoyl-lipoteichoic acid synthesis (n=24), linked, N-acetylglucosamine substituted, encoded by Aliivibrio_sp._A10_bc56__testmultiplegenomes.RAST.CDS.1236.
- Isopentadecanoyllipoteichoic acid (n=24), linked, unsubstituted + 24 UDP-N-acetyl-alpha-D-glucosamine(2-) <-> 24 proton + Isopentadecanoyllipoteichoic acid (n=24), linked, N-acetyl-D-glucosamine + 24 UDP in the cytosol. isopentadecanoyl-lipoteichoic acid synthesis (n=24), linked, N-acetylglucosamine substituted, encoded by Aliivibrio_sp._A10_bc56__testmultiplegenomes.RAST.CDS.1236.
- Isohexadecanoyllipoteichoic acid (n=24), linked, unsubstituted + 24 UDP-N-acetyl-alpha-D-glucosamine(2-) <-> 24 proton + Isohexadecanoyllipoteichoic acid (n=24), linked, N-acetyl-D-glucosamine + 24 UDP in the cytosol. isohexadecanoyl-lipoteichoic acid synthesis (n=24), linked, N-acetylglucosamine substituted, encoded by Aliivibrio_sp._A10_bc56__testmultiplegenomes.RAST.CDS.1236.
- D-Alanyl-D-alanine + ATP + UDP-N-acetylmuramoyl-L-alanyl-gamma-D-glutamyl-L-lysine <-> ADP + proton + hydrogenphosphate + UDP-N-acetylmuramoyl-L-alanyl-gamma-D-glutamyl-L-lysyl-D-alanyl-D-alanine in the cytosol. UDP-N-acetylmuramoyl-L-alanyl-D-glutamyl-L-lysine:alanyl-D-alanine, encoded by Aliivibrio_sp._A10_bc56__testmultiplegenomes.RAST.CDS.1445.
- UDP-N-acetylmuramoyl-L-alanyl-gamma-D-glutamyl-L-lysyl-D-alanyl-D-alanine + Undecaprenyl phosphate -> Undecaprenyl-diphospho-N-acetylmuramoyl-L-alanyl-gamma-D-glutamyl-L-lysyl-D-alanyl-D-alanine + UMP in the cytosol. phospho-N-acetylmuramoyl-pentapeptide-transferase (gamma-glutamate) (EC 2.7.8.13), encoded by Aliivibrio_sp._A10_bc56__testmultiplegenomes.RAST.CDS.1446.
- Undecaprenyl-diphospho-N-acetylmuramoyl-L-alanyl-gamma-D-glutamyl-L-lysyl-D-alanyl-D-alanine + UDP-N-acetyl-alpha-D-glucosamine(2-) -> proton + Undecaprenyl-diphospho-N-acetylmuramoyl-(N-acetylglucosamine)-L-alanyl-gamma-D-glutamyl-L-lysyl-D-alanyl-D-alanine + UDP in the cytosol. UDP-N-acetylglucosamine-N-acetylmuramyl-(pentapeptide)pyrophosphoryl-undecaprenol N-acetylglucosamine transferase (EC 2.4.1.227), encoded by Aliivibrio_sp._A10_bc56__testmultiplegenomes.RAST.CDS.1449.
- ATP + Ammonium + Undecaprenyl-diphospho-N-acetylmuramoyl-(N-acetylglucosamine)-L-alanyl-gamma-D-glutamyl-L-lysyl-D-alanyl-D-alanine -> ADP + proton + hydrogenphosphate + Undecaprenyl-diphospho-N-acetylmuramoyl-(N-acetylglucosamine)-L-alanyl-D-isoglutaminyl-L-lysyl-D-alanyl-D-alanine in the cytosol. glutamine synthetase (uaaGgla) (EC 6.3.1.2, 6.3.5.-), encoded by Aliivibrio_sp._A10_bc56__testmultiplegenomes.RAST.CDS.1162.
- proton + Nicotinamide adenine dinucleotide phosphate - reduced + UDP-N-acetyl-3-O-(1-carboxyvinyl)-D-glucosamine -> Nicotinamide adenine dinucleotide phosphate + UDP-N-acetylmuramate in the cytosol. UDP-N-acetylenolpyruvoylglucosamine reductase (EC 1.3.1.98), encoded by Aliivibrio_sp._A10_bc56__testmultiplegenomes.RAST.CDS.926.
- L-alanine + ATP + UDP-N-acetylmuramate -> ADP + proton + hydrogenphosphate + UDP-N-acetylmuramoyl-L-alanine in the cytosol. UDP-N-acetylmuramoyl-L-alanine synthetase (EC 6.3.2.8), encoded by Aliivibrio_sp._A10_bc56__testmultiplegenomes.RAST.CDS.1450.
- ATP + D-Glutamate + UDP-N-acetylmuramoyl-L-alanine -> ADP + proton + hydrogenphosphate + UDP-N-acetylmuramoyl-L-alanyl-D-glutamate in the cytosol. UDP-N-acetylmuramoyl-L-alanyl-D-glutamate synthetase (EC 6.3.2.9), encoded by Aliivibrio_sp._A10_bc56__testmultiplegenomes.RAST.CDS.1447.
- meso-2,6-Diaminoheptanedioate + ATP + UDP-N-acetylmuramoyl-L-alanyl-D-glutamate -> ADP + proton + hydrogenphosphate + UDP-N-acetylmuramoyl-L-alanyl-D-gamma-glutamyl-meso-2,6-diaminopimelate in the cytosol. UDP-N-acetylmuramoyl-L-alanyl-D-glutamyl-meso-2,6-diaminopimelate synthetase (EC 6.3.2.13), encoded by Aliivibrio_sp._A10_bc56__testmultiplegenomes.RAST.CDS.1444.
- D-Alanyl-D-alanine + ATP + UDP-N-acetylmuramoyl-L-alanyl-D-gamma-glutamyl-meso-2,6-diaminopimelate -> ADP + proton + hydrogenphosphate + UDP-N-acetylmuramoyl-L-alanyl-D-glutamyl-meso-2,6-diaminopimeloyl-D-alanyl-D-alanine in the cytosol. UDP-N-acetylmuramoyl-L-alanyl-D-glutamyl-meso-2,6-diaminopimeloyl-D-alanyl-D-alanine synthetase (EC 6.3.2.10), encoded by Aliivibrio_sp._A10_bc56__testmultiplegenomes.RAST.CDS.1445.
- Undecaprenyl phosphate + UDP-N-acetylmuramoyl-L-alanyl-D-glutamyl-meso-2,6-diaminopimeloyl-D-alanyl-D-alanine -> Undecaprenyl-diphospho-N-acetylmuramoyl-L-alanyl-D-glutamyl-meso-2,6-diaminopimeloyl-D-alanyl-D-alanine + UMP in the cytosol. phospho-N-acetylmuramoyl-pentapeptide-transferase (meso-2,6-diaminopimelate) (EC 2.7.8.13), encoded by Aliivibrio_sp._A10_bc56__testmultiplegenomes.RAST.CDS.1446.
- UDP-N-acetyl-alpha-D-glucosamine(2-) + Undecaprenyl-diphospho-N-acetylmuramoyl-L-alanyl-D-glutamyl-meso-2,6-diaminopimeloyl-D-alanyl-D-alanine -> proton + Undecaprenyl-diphospho-N-acetylmuramoyl-(N-acetylglucosamine)-L-ala-D-glu-meso-2,6-diaminopimeloyl-D-ala-D-ala + UDP in the cytosol. UDP-N-acetylglucosamine-N-acetylmuramyl-(pentapeptide)pyrophosphoryl-undecaprenol N-acetylglucosamine transferase (EC 2.4.1.227), encoded by Aliivibrio_sp._A10_bc56__testmultiplegenomes.RAST.CDS.1449.
- ATP + Ammonium + Undecaprenyl-diphospho-N-acetylmuramoyl-(N-acetylglucosamine)-L-ala-D-glu-meso-2,6-diaminopimeloyl-D-ala-D-ala -> ADP + proton + hydrogenphosphate + Undecaprenyl-diphospho-N-acetylmuramoyl-(N-acetylglucosamine)-L-alanyl-D-glutaminyl-meso-2,6-diaminopimeloyl-D-alanyl-D-alanine in the cytosol. glutamine synthetase (uaagmda) (EC 6.3.1.2), encoded by Aliivibrio_sp._A10_bc56__testmultiplegenomes.RAST.CDS.1162.
- Peptidoglycan polymer (n-1 subunits) + proton + Undecaprenyl-diphospho-N-acetylmuramoyl-(N-acetylglucosamine)-L-ala-D-glu-meso-2,6-diaminopimeloyl-D-ala-D-ala -> Peptidoglycan polymer (n subunits) + Carbon dioxide + Undecaprenyl diphosphate in the cytosol. Peptidoglycan subunit synthesis, encoded by Aliivibrio_sp._A10_bc56__testmultiplegenomes.RAST.CDS.1487 or Aliivibrio_sp._A10_bc56__testmultiplegenomes.RAST.CDS.790.
- Water + Undecaprenyl diphosphate -> proton + hydrogenphosphate + Undecaprenyl phosphate in the cytosol. undecaprenyl-diphosphatase, encoded by Aliivibrio_sp._A10_bc56__testmultiplegenomes.RAST.CDS.734.
- UDP-N-acetyl-alpha-D-glucosamine(2-) + Undecaprenyl phosphate -> UMP + Undecaprenyl diphospho N-acetyl-glucosamine in the cytosol. UDP-N-acetylglucosamine:undecaprenylphosphate N-acetylglucosamine -1-phosphate transferase, encoded by Aliivibrio_sp._A10_bc56__testmultiplegenomes.RAST.CDS.1236.
- 2-Octaprenyl-6-methoxy-1,4-benzoquinone + S-Adenosyl-L-methionine -> 2-Octaprenyl-3-methyl-6-methoxy-1,4-benzoquinone + S-Adenosyl-L-homocysteine + proton in the cytosol. URFGTT (EC 2.1.1.163, 2.1.1.201), encoded by Aliivibrio_sp._A10_bc56__testmultiplegenomes.RAST.CDS.1115.

Genes: Aliivibrio_sp._A10_bc56__testmultiplegenomes.RAST.CDS.1236, Aliivibrio_sp._A10_bc56__testmultiplegenomes.RAST.CDS.2211, Aliivibrio_sp._A10_bc56__testmultiplegenomes.RAST.CDS.1467, Aliivibrio_sp._A10_bc56__testmultiplegenomes.RAST.CDS.820, Aliivibrio_sp._A10_bc56__testmultiplegenomes.RAST.CDS.1835, Aliivibrio_sp._A10_bc56__testmultiplegenomes.RAST.CDS.3279, Aliivibrio_sp._A10_bc56__testmultiplegenomes.RAST.CDS.1059, Aliivibrio_sp._A10_bc56__testmultiplegenomes.RAST.CDS.1162, Aliivibrio_sp._A10_bc56__testmultiplegenomes.RAST.CDS.940, Aliivibrio_sp._A10_bc56__testmultiplegenomes.RAST.CDS.1825, Aliivibrio_sp._A10_bc56__testmultiplegenomes.RAST.CDS.1537, Aliivibrio_sp._A10_bc56__testmultiplegenomes.RAST.CDS.1446, Aliivibrio_sp._A10_bc56__testmultiplegenomes.RAST.CDS.1487, Aliivibrio_sp._A10_bc56__testmultiplegenomes.RAST.CDS.790, Aliivibrio_sp._A10_bc56__testmultiplegenomes.RAST.CDS.1544, Aliivibrio_sp._A10_bc56__testmultiplegenomes.RAST.CDS.1444, Aliivibrio_sp._A10_bc56__testmultiplegenomes.RAST.CDS.1445, Aliivibrio_sp._A10_bc56__testmultiplegenomes.RAST.CDS.1449, Aliivibrio_sp._A10_bc56__testmultiplegenomes.RAST.CDS.1447, Aliivibrio_sp._A10_bc56__testmultiplegenomes.RAST.CDS.1450, Aliivibrio_sp._A10_bc56__testmultiplegenomes.RAST.CDS.926, Aliivibrio_sp._A10_bc56__testmultiplegenomes.RAST.CDS.734, Aliivibrio_sp._A10_bc56__testmultiplegenomes.RAST.CDS.1321, Aliivibrio_sp._A10_bc56__testmultiplegenomes.RAST.CDS.1115